Oxidative phosphorylation - Helicobacter cetorum MIT 99-5656
KEGG pathway hcm00190
Organism: Helicobacter cetorum MIT 99-5656 (Prokaryotes > Bacteria > Campylobacterota > Helicobacter)
Derived from the reference map by orthology, which does not show that the pathway is active here.
Class: Metabolism > Energy metabolism

Reactions:
- Succinate + Quinone => Fumarate + Hydroquinone. Quinone + Succinate <=> Hydroquinone + Fumarate (R02164, EC 1.3.5.1). Catalysed by succinate dehydrogenase flavoprotein subunit: HCD_00305; succinate dehydrogenase iron-sulfur subunit: frdB (HCD_00310); succinate dehydrogenase subunit C: HCD_00300.
- Ubiquinone + NADH + H+ => Ubiquinol + NAD+. Ubiquinone + NADH + H+ + 4 H+ <=> Ubiquinol + NAD+ + 4 H+ (R11945, EC 7.1.1.2). Catalysed by NADH-quinone oxidoreductase subunit A: HCD_00405; NADH-quinone oxidoreductase subunit B: HCD_00410; NADH-quinone oxidoreductase subunit C: HCD_00415; NADH-quinone oxidoreductase subunit D: HCD_00420; NADH-quinone oxidoreductase subunit E: HCD_00425; NADH-quinone oxidoreductase subunit F: HCD_00430; NADH-quinone oxidoreductase subunit G: HCD_00435; NADH-quinone oxidoreductase subunit H: HCD_00440; NADH-quinone oxidoreductase subunit I: HCD_00445; NADH-quinone oxidoreductase subunit J: HCD_00450; NADH-quinone oxidoreductase subunit K: HCD_00455; NADH-quinone oxidoreductase subunit L: HCD_00460; NADH-quinone oxidoreductase subunit M: HCD_00465; NADH-quinone oxidoreductase subunit N: HCD_00470.

Other genes on the map:
- HCD_03825: ubiquinol-cytochrome c reductase, iron-sulfur subunit [K00411; EC 7.1.1.8]
- HCD_03820: ubiquinol-cytochrome c reductase cytochrome b subunit [K00412]
- HCD_03815: ubiquinol cytochrome c oxidoreductase, cytochrome c1 subunit [K00413]
- HCD_03215: cbb3-type cytochrome c oxidase subunit I [K00404; EC 7.1.1.9]
- HCD_03210: cbb3-type cytochrome c oxidase subunit II [K00405]
- HCD_03205: cytochrome c oxidase, cbb3-type, CcoQ subunit [K00407]
- HCD_03200: cytochrome c oxidase, cbb3-type, subunit III [K00406]
- HCD_07710: cytochrome c-553 [K08738]
- HCD_07355: F0F1 ATP synthase subunit alpha [K02111; EC 7.1.2.2, 7.2.2.1]
- HCD_07345: F0F1 ATP synthase subunit beta [K02112; EC 7.1.2.2, 7.2.2.1]
- HCD_07350: F0F1 ATP synthase subunit gamma [K02115]
- HCD_07360: F0F1 ATP synthase subunit delta [K02113]
- atpC (HCD_07340): F0F1 ATP synthase subunit epsilon [K02114]
- HCD_01595: F0F1 ATP synthase subunit A [K02108]
- HCD_07365: F0F1 ATP synthase subunit B [K02109]
- HCD_07370: F0F1 ATP synthase subunit B' [K02109]
- HCD_02940: F0F1 ATP synthase subunit C [K02110]
- HCD_05330: inorganic pyrophosphatase [K01507; EC 3.6.1.1]
- HCD_06020: polyphosphate kinase [K00937; EC 2.7.4.1]

Modules complete in this genome:
- Cytochrome c oxidase, cbb3-type (M00156)
- NADH:quinone oxidoreductase, prokaryotes (M00144)
- Cytochrome bc1 complex respiratory unit (M00151)
- F-type ATPase, prokaryotes and chloroplasts (M00157)
